Path2Models BMID000000142707: Valine, leucine and isoleucine biosynthesis
Organism: Clostridium thermocellum (strain DSM 1313 / LMG 6656 / LQ8)
23 reactions and 11 genes.
The model assigns no subsystems; reactions are grouped by the KEGG pathway of their KEGG reaction, so a group may be only a fragment of its pathway. Arrows are two-way because the pipeline did not curate directions.

- H2O + citraconate(2-) ⇌ D-erythro-3-methylmalate(2-) in the intracellular. R03898 (EC 4.2.1.35), encoded by Clo1313_2883 or Clo1313_2884.
- NADH(2-) + CO(2) + 2-oxobutanoate ⇌ D-erythro-3-methylmalate(2-) + NAD(+) in the intracellular. (2R,3S)-3-methylmalate:NAD+ oxidoreductase (EC 1.1.1.85, 1.1.1.n5), encoded by Clo1313_2882.
- H(+) + NADH(2-) + (2S)-2-isopropyl-3-oxosuccinate(2-) ⇌ NAD(+) + (2R,3S)-3-isopropylmalate(2-) in the intracellular. 3-Isopropylmalate:NAD+ oxidoreductase (EC 1.1.1.85), encoded by Clo1313_2882.
- (2R,3S)-3-isopropylmalate(2-) ⇌ 2-isopropylmaleate(2-) + H2O in the intracellular. 3-Isopropylmalate hydro-lyase (EC 4.2.1.33), encoded by Clo1313_2883 or Clo1313_2884.
- (2S)-2-isopropylmalate(2-) ⇌ 2-isopropylmaleate(2-) + H2O in the intracellular. 2-Isopropylmalate hydro-lyase (EC 4.2.1.33), encoded by Clo1313_2883 or Clo1313_2884.
- H(+) + NADH(2-) + NH4(+) + 4-methyl-2-oxopentanoate ⇌ L-leucine zwitterion + H2O + NAD(+) in the intracellular. L-leucine:NAD+ oxidoreductase (deaminating) (EC 1.4.1.9), encoded by Clo1313_1364.
- 4-methyl-2-oxopentanoate + L-glutamate ⇌ L-leucine zwitterion + 2-oxoglutarate in the intracellular. L-Leucine:2-oxoglutarate aminotransferase (EC 2.6.1.42, 2.6.1.6, 2.6.1.67), encoded by Clo1313_1364.
- 3-methyl-2-oxobutanoate + L-glutamate ⇌ L-valine zwitterion + 2-oxoglutarate in the intracellular. L-Valine:2-oxoglutarate aminotransferase (EC 2.6.1.42, 2.6.1.6), encoded by Clo1313_1364.
- 2-oxoglutarate + L-isoleucine zwitterion ⇌ (S)-3-methyl-2-oxovalerate + L-glutamate in the intracellular. L-Isoleucine:2-oxoglutarate aminotransferase (EC 2.6.1.42, 2.6.1.67), encoded by Clo1313_1364.
- H2O + (S)-3-methyl-2-oxovalerate ⇌ (2R,3R)-2,3-dihydroxy-3-methylpentanoate in the intracellular. (R)-2,3-Dihydroxy-3-methylpentanoate hydro-lyase (EC 4.2.1.9), encoded by Clo1313_0304.
- H(+) + (R)-3-hydroxy-3-methyl-2-oxopentanoate + NADPH ⇌ (2R,3R)-2,3-dihydroxy-3-methylpentanoate + NADP(+) in the intracellular. (R)-2,3-Dihydroxy-3-methylpentanoate:NADP+ oxidoreductase (isomerizing) (EC 1.1.1.86), encoded by Clo1313_0101.
- H(+) + 3-hydroxy-3-methyl-2-oxobutanoate + NADPH ⇌ NADP(+) + 2,3-dihydroxy-3-methylbutanoate in the intracellular. (R)-2,3-Dihydroxy-3-methylbutanoate:NADP+ oxidoreductase (isomerizing) (EC 1.1.1.86), encoded by Clo1313_0101.
- 2,3-dihydroxy-3-methylbutanoate ⇌ H2O + 3-methyl-2-oxobutanoate in the intracellular. 2,3-Dihydroxy-3-methylbutanoate hydro-lyase (EC 4.2.1.9), encoded by Clo1313_0304.
- H2O + acetyl-CoA(4-) + 3-methyl-2-oxobutanoate ⇌ H(+) + CoA + (2S)-2-isopropylmalate(2-) in the intracellular. acetyl-CoA:3-methyl-2-oxobutanoate C-acetyltransferase (thioester-hydrolysing, carboxymethyl-forming) (EC 2.3.3.13, 4.1.3.12), encoded by Clo1313_0102 or Clo1313_0857.
- 3-methyl-2-oxobutanoate + L-alanine zwitterion ⇌ L-valine zwitterion + pyruvate in the intracellular. L-Valine:pyruvate aminotransferase (EC 2.6.1.66), encoded by Clo1313_1364.
- H(+) + 2-oxobutanoate + pyruvate ⇌ (S)-2-hydroxy-2-ethyl-3-oxobutanoate + CO(2) in the intracellular. pyruvate:2-oxobutanoate acetaldehydetransferase (decarboxylating) (EC 2.2.1.6, 4.1.3.18), encoded by Clo1313_0099 or Clo1313_0100 or Clo1313_0305.
- (S)-2-hydroxy-2-ethyl-3-oxobutanoate ⇌ (R)-3-hydroxy-3-methyl-2-oxopentanoate in the intracellular. (S)-2-Aceto-2-hydroxybutanoate:NADP+ oxidoreductase (isomerizing) (EC 1.1.1.86, 5.4.99.3), encoded by Clo1313_0101.
- H(+) + 2 pyruvate ⇌ CO(2) + 2-acetyllactate in the intracellular. pyruvate:pyruvate acetaldehydetransferase (decarboxylating) (EC 2.2.1.6, 4.1.3.18), encoded by Clo1313_0099 or Clo1313_0100 or Clo1313_0305.
- 3-hydroxy-3-methyl-2-oxobutanoate ⇌ 2-acetyllactate in the intracellular. 2-Acetolactate methylmutase (EC 1.1.1.86, 5.4.99.3), encoded by Clo1313_0101.
- H(+) + (2S)-2-isopropyl-3-oxosuccinate(2-) ⇌ CO(2) + 4-methyl-2-oxopentanoate in the intracellular. R01652 (EC 1.1.1.85), encoded by Clo1313_2882.
- H(+) + NADH(2-) + NH4(+) + 3-methyl-2-oxobutanoate ⇌ L-valine zwitterion + H2O + NAD(+) in the intracellular. L-Valine:NAD+ oxidoreductase(deaminating) (EC 1.4.1.23, 1.4.1.9), encoded by Clo1313_1364.
- H2O + L-isoleucine zwitterion + NAD(+) ⇌ H(+) + NADH(2-) + NH4(+) + (S)-3-methyl-2-oxovalerate in the intracellular. L-Isoleucine:NAD+ oxidoreductase(deaminating) (EC 1.4.1.9), encoded by Clo1313_1364.
- H2O + citraconate(2-) ⇌ D-citramalate(2-) in the intracellular. (R)-2-Methylmalate hydro-lyase (EC 4.2.1.35), encoded by Clo1313_2883 or Clo1313_2884.

Genes: Clo1313_1364, Clo1313_2883, Clo1313_2884, Clo1313_2882, Clo1313_0101, Clo1313_0102, Clo1313_0857, Clo1313_0304, Clo1313_0099, Clo1313_0100, Clo1313_0305